# Degradation of aromatic compounds - Microbacterium oryzae
KEGG pathway moj01220
Organism: Microbacterium oryzae (Prokaryotes > Bacteria > Actinomycetota > Microbacterium)
Genes are placed on KEGG's reference pathway by orthology. The organism may not use every step.
Class: Pathway map

[Reactions]
- trans-Cinnamate => cis-3-(3-Carboxyethenyl)-3,5-cyclohexadiene-1,2-diol. trans-Cinnamate + Oxygen + NADH + H+ <=> cis-3-(3-Carboxyethenyl)-3,5-cyclohexadiene-1,2-diol + NAD+ (R06783, EC 1.14.12.19). Catalysed by 3-phenylpropionate/trans-cinnamate dioxygenase ferredoxin component: D7D94_05030.
- 4-Methylbenzyl alcohol => p-Tolualdehyde. 4-Methylbenzyl alcohol + NAD+ <=> p-Tolualdehyde + NADH + H+ (R05282, EC 1.1.1.90). Catalysed by aryl-alcohol dehydrogenase: D7D94_02730.
- 2-Methylbenzyl alcohol => 2-Methylbenzaldehyde. 2-Methylbenzyl alcohol + NAD+ <=> 2-Methylbenzaldehyde + NADH + H+ (R05348, EC 1.1.1.90). Catalysed by aryl-alcohol dehydrogenase: D7D94_02730.
- 3-Methylbenzyl alcohol => 3-Methylbenzaldehyde. 3-Methylbenzyl alcohol + NAD+ <=> 3-Methylbenzaldehyde + NADH + H+ (R05347, EC 1.1.1.90). Catalysed by aryl-alcohol dehydrogenase: D7D94_02730.
- Benzyl alcohol => Benzaldehyde. Benzyl alcohol + NAD+ <=> Benzaldehyde + NADH + H+ (R01763, EC 1.1.1.90). Catalysed by aryl-alcohol dehydrogenase: D7D94_02730.
- Adipate semialdehyde => Adipate. Adipate semialdehyde + NADP+ + H2O <=> Adipate + NADPH + H+ (R05099, EC 1.2.1.4). Catalysed by NADP-dependent aldehyde dehydrogenase: D7D94_11425.
- Phenylpropanoate => cis-3-(Carboxy-ethyl)-3,5-cyclo-hexadiene-1,2-diol. Phenylpropanoate + Oxygen + NADH + H+ <=> cis-3-(Carboxy-ethyl)-3,5-cyclo-hexadiene-1,2-diol + NAD+ (R06782, EC 1.14.12.19). Catalysed by 3-phenylpropionate/trans-cinnamate dioxygenase ferredoxin component: D7D94_05030.
- 1-Hydroxymethylnaphthalene => 1-Naphthaldehyde. 1-Hydroxymethylnaphthalene + NAD+ <=> 1-Naphthaldehyde + NADH + H+ (R06917, EC 1.1.1.1). Catalysed by alcohol dehydrogenase, propanol-preferring: D7D94_10425.
- (2-Naphthyl)methanol => 2-Naphthaldehyde. (2-Naphthyl)methanol + NAD+ <=> 2-Naphthaldehyde + NADH + H+ (R06927, EC 1.1.1.1). Catalysed by alcohol dehydrogenase, propanol-preferring: D7D94_10425.
